One subsystem of AGORA2 Staphylococcus aureus KLT6, a genome-scale metabolic model of Staphylococcus aureus KLT6, version 2.01: 5 reactions and 5 genes.

- (S)-2-Acetolactate + proton → (R)-Acetoin + Carbon dioxide in the cytosol. acetolactate decarboxylase (EC 4.1.1.5), encoded by H059_RS1000000221755 or H059_RS1000000219775.
- (R)-Acetoin + Coenzyme A + Nicotinamide adenine dinucleotide ⇌ Acetaldehyde + Acetyl-CoA + proton + Nicotinamide adenine dinucleotide - reduced in the cytosol. acetoin dehydrogenase complex (EC 2.3.1.190), no gene assigned.
- R R 2 3 Butanediol + Nicotinamide adenine dinucleotide ⇌ (R)-Acetoin + proton + Nicotinamide adenine dinucleotide - reduced in the cytosol. R R butanediol dehydrogenase (EC 1.1.1.4), encoded by H059_RS1000000210030.
- crotonoyl-CoA(4-) + proton + Nicotinamide adenine dinucleotide - reduced ⇌ Butanoyl-CoA + Nicotinamide adenine dinucleotide in the cytosol. acyl-CoA dehydrogenase (butanoyl-CoA) (EC 1.3.8.1), encoded by H059_RS1000000220130 or H059_RS1000000210275.
- proton + trans-Hex-2-enoyl-CoA + Nicotinamide adenine dinucleotide - reduced ⇌ Hexanoyl-CoA (n-C6:0CoA) + Nicotinamide adenine dinucleotide in the cytosol. acyl-CoA dehydrogenase (hexanoyl-CoA) (EC 1.3.8.1), encoded by H059_RS1000000210275 or H059_RS1000000220130.

Genes: H059_RS1000000221755, H059_RS1000000219775, H059_RS1000000220130, H059_RS1000000210275, H059_RS1000000210030

Subsystem: Butanoate metabolism